A KEGG organism pathway
Organism: Corynebacterium faecale (Prokaryotes > Bacteria > Actinomycetota > Corynebacterium)
The steps and any description are KEGG's general ones. This genome's genes are matched to them by orthology.

Reaction sequence 1
1. Benzoate => (1R,6S)-1,6-Dihydroxycyclohexa-2,4-diene-1-carboxylate. Benzoate + NADH + H+ + Oxygen <=> (1R,6S)-1,6-Dihydroxycyclohexa-2,4-diene-1-carboxylate + NAD+ (R05621, EC 1.14.12.10). Catalysed by benzoate/toluate 1,2-dioxygenase subunit alpha: cbdA (CFAEC_10580); benzoate/toluate 1,2-dioxygenase subunit beta: cbdB (CFAEC_10585); benzoate/toluate 1,2-dioxygenase reductase component: benC (CFAEC_10590).
2. (1R,6S)-1,6-Dihydroxycyclohexa-2,4-diene-1-carboxylate => Catechol. (1R,6S)-1,6-Dihydroxycyclohexa-2,4-diene-1-carboxylate + NAD+ <=> Catechol + NADH + CO2 + H+ (R00813, EC 1.3.1.25). Catalysed by dihydroxycyclohexadiene carboxylate dehydrogenase: ycdF (CFAEC_10595).
3. New starting compound: Toluate => cis-1,2-Dihydroxy-4-methylcyclohexa-3,5-diene-1-carboxylate. Toluate + Oxygen + NADH + H+ <=> cis-1,2-Dihydroxy-4-methylcyclohexa-3,5-diene-1-carboxylate + NAD+ (R05290, EC 1.14.12.-). Catalysed by benzoate/toluate 1,2-dioxygenase subunit alpha: cbdA; benzoate/toluate 1,2-dioxygenase subunit beta: cbdB; benzoate/toluate 1,2-dioxygenase reductase component: benC.
4. cis-1,2-Dihydroxy-4-methylcyclohexa-3,5-diene-1-carboxylate => 4-Methylcatechol. cis-1,2-Dihydroxy-4-methylcyclohexa-3,5-diene-1-carboxylate + NAD+ <=> 4-Methylcatechol + CO2 + NADH + H+ (R05292, EC 1.3.1.67). Catalysed by dihydroxycyclohexadiene carboxylate dehydrogenase: ycdF.
5. New starting compound: o-Toluate => 1,2-Dihydroxy-6-methylcyclohexa-3,5-dienecarboxylate. o-Toluate + Oxygen + NADH + H+ <=> 1,2-Dihydroxy-6-methylcyclohexa-3,5-dienecarboxylate + NAD+ (R05428, EC 1.14.12.-). Catalysed by benzoate/toluate 1,2-dioxygenase subunit alpha: cbdA; benzoate/toluate 1,2-dioxygenase subunit beta: cbdB; benzoate/toluate 1,2-dioxygenase reductase component: benC.
6. 1,2-Dihydroxy-6-methylcyclohexa-3,5-dienecarboxylate => 2,3-Dihydroxytoluene. 1,2-Dihydroxy-6-methylcyclohexa-3,5-dienecarboxylate + NAD+ <=> 2,3-Dihydroxytoluene + NADH + CO2 + H+ (R05314, EC 1.3.1.68). Catalysed by dihydroxycyclohexadiene carboxylate dehydrogenase: ycdF.
7. New starting compound: m-Methylbenzoate => 1,6-Dihydroxy-5-methylcyclohexa-2,4-dienecarboxylate. m-Methylbenzoate + NADH + Oxygen + H+ <=> 1,6-Dihydroxy-5-methylcyclohexa-2,4-dienecarboxylate + NAD+ (R05665, EC 1.14.12.-). Catalysed by benzoate/toluate 1,2-dioxygenase subunit alpha: cbdA; benzoate/toluate 1,2-dioxygenase subunit beta: cbdB; benzoate/toluate 1,2-dioxygenase reductase component: benC.
8. 1,6-Dihydroxy-5-methylcyclohexa-2,4-dienecarboxylate => 2,3-Dihydroxytoluene. 1,6-Dihydroxy-5-methylcyclohexa-2,4-dienecarboxylate + NAD+ <=> 2,3-Dihydroxytoluene + CO2 + NADH + H+ (R05309, EC 1.3.1.-). Catalysed by dihydroxycyclohexadiene carboxylate dehydrogenase: ycdF.

Reaction sequence 2
1. Catechol => cis,cis-Muconate. Catechol + Oxygen <=> cis,cis-Muconate (R00817, EC 1.13.11.1). Catalysed by catechol 1,2-dioxygenase: clcA2 (CFAEC_10575).
2. cis,cis-Muconate <=> (S)-5-Oxo-2,5-dihydrofuran-2-acetate (R06989, EC 5.5.1.1). Catalysed by muconate cycloisomerase: catB2 (CFAEC_10570).
3. (S)-5-Oxo-2,5-dihydrofuran-2-acetate <=> 2-Oxo-2,3-dihydrofuran-5-acetate (R06990, EC 5.3.3.4). Catalysed by muconolactone D-isomerase: catC1 (CFAEC_00280), catC2 (CFAEC_10565).
4. 2-Oxo-2,3-dihydrofuran-5-acetate => 3-Oxoadipate. 2-Oxo-2,3-dihydrofuran-5-acetate + H2O <=> 3-Oxoadipate (R02991, EC 3.1.1.24). Catalysed by 3-oxoadipate enol-lactonase: catD1 (CFAEC_00265), catD3 (CFAEC_10535).

Further reactions
- Catechol => 2-Hydroxymuconate semialdehyde. Catechol + Oxygen <=> 2-Hydroxymuconate semialdehyde (R00816, EC 1.13.11.2). Catalysed by catechol 2,3-dioxygenase: catE (CFAEC_09025).
- 4-Methylcatechol => 2-Hydroxy-5-methyl-cis,cis-muconic semialdehyde. 4-Methylcatechol + Oxygen <=> 2-Hydroxy-5-methyl-cis,cis-muconic semialdehyde (R05295, EC 1.13.11.2). Catalysed by catechol 2,3-dioxygenase: catE.
- trans-Cinnamate => cis-3-(3-Carboxyethenyl)-3,5-cyclohexadiene-1,2-diol. trans-Cinnamate + Oxygen + NADH + H+ <=> cis-3-(3-Carboxyethenyl)-3,5-cyclohexadiene-1,2-diol + NAD+ (R06783, EC 1.14.12.19). Catalysed by 3-phenylpropionate/trans-cinnamate dioxygenase ferredoxin reductase component: thcD1 (CFAEC_02310), thcD3 (CFAEC_12735), thcD4 (CFAEC_12870); 3-phenylpropionate/trans-cinnamate dioxygenase ferredoxin component: hcaC (CFAEC_13300).
- 2-Hydroxy-5-carboxymethylmuconate semialdehyde => 5-Carboxymethyl-2-hydroxymuconate. 2-Hydroxy-5-carboxymethylmuconate semialdehyde + NAD+ + H2O <=> 5-Carboxymethyl-2-hydroxymuconate + NADH + H+ (R04418, EC 1.2.1.60). Catalysed by 5-carboxymethyl-2-hydroxymuconic-semialdehyde dehydrogenase: xylG (CFAEC_06990).
- 4-Methylcatechol => 3-Methyl-cis,cis-hexadienedioate. 4-Methylcatechol + Oxygen <=> 3-Methyl-cis,cis-hexadienedioate (R05299, EC 1.13.11.1). Catalysed by catechol 1,2-dioxygenase: clcA2.
- 3-Methyl-cis,cis-hexadienedioate <=> 3-Methylmuconolactone (R09229, EC 5.5.1.1). Catalysed by muconate cycloisomerase: catB2.
- Toluate => cis-1,2-Dihydroxy-4-methylcyclohexa-3,5-diene-1-carboxylate. Toluate + Oxygen + NADPH + H+ <=> cis-1,2-Dihydroxy-4-methylcyclohexa-3,5-diene-1-carboxylate + NADP+ (R05291, EC 1.14.12.-). Catalysed by benzoate/toluate 1,2-dioxygenase subunit alpha: cbdA; benzoate/toluate 1,2-dioxygenase subunit beta: cbdB; benzoate/toluate 1,2-dioxygenase reductase component: benC.
- cis-1,2-Dihydroxy-4-methylcyclohexa-3,5-diene-1-carboxylate => 4-Methylcatechol. cis-1,2-Dihydroxy-4-methylcyclohexa-3,5-diene-1-carboxylate + NADP+ <=> 4-Methylcatechol + CO2 + NADPH + H+ (R05293, EC 1.3.1.67). Catalysed by dihydroxycyclohexadiene carboxylate dehydrogenase: ycdF.
- 3,4-Dihydroxybenzoate => 3-Carboxy-cis,cis-muconate. 3,4-Dihydroxybenzoate + Oxygen <=> 3-Carboxy-cis,cis-muconate (R01631, EC 1.13.11.3). Catalysed by protocatechuate 3,4-dioxygenase, alpha subunit: pcaG (CFAEC_10555); protocatechuate 3,4-dioxygenase, beta subunit: pcaH (CFAEC_10560).
- 3-Carboxy-cis,cis-muconate => 2-Carboxy-2,5-dihydro-5-oxofuran-2-acetate. 2-Carboxy-2,5-dihydro-5-oxofuran-2-acetate <=> 3-Carboxy-cis,cis-muconate (R03307, EC 5.5.1.2). Catalysed by 3-carboxy-cis,cis-muconate cycloisomerase: pcaB (CFAEC_10550).
- 2-Carboxy-2,5-dihydro-5-oxofuran-2-acetate => 2-Oxo-2,3-dihydrofuran-5-acetate. 2-Carboxy-2,5-dihydro-5-oxofuran-2-acetate <=> 2-Oxo-2,3-dihydrofuran-5-acetate + CO2 (R03470, EC 4.1.1.44). Catalysed by 4-carboxymuconolactone decarboxylase: CFAEC_04545, CFAEC_10545.
- 4-Hydroxybenzoate => 3,4-Dihydroxybenzoate. 4-Hydroxybenzoate + Oxygen + NADPH + H+ <=> 3,4-Dihydroxybenzoate + NADP+ + H2O (R01298, EC 1.14.13.2). Catalysed by p-hydroxybenzoate 3-monooxygenase: pobA (CFAEC_04865).
- Benzoate => (1R,6S)-1,6-Dihydroxycyclohexa-2,4-diene-1-carboxylate. Benzoate + NADPH + H+ + Oxygen <=> (1R,6S)-1,6-Dihydroxycyclohexa-2,4-diene-1-carboxylate + NADP+ (R05622, EC 1.14.12.10). Catalysed by benzoate/toluate 1,2-dioxygenase subunit alpha: cbdA; benzoate/toluate 1,2-dioxygenase subunit beta: cbdB; benzoate/toluate 1,2-dioxygenase reductase component: benC.
- 2,3-Dihydroxytoluene => 2-Hydroxy-6-keto-2,4-heptadienoate. 2,3-Dihydroxytoluene + Oxygen <=> 2-Hydroxy-6-keto-2,4-heptadienoate (R04089, EC 1.13.11.2). Catalysed by catechol 2,3-dioxygenase: catE.
- 3-Vinylcatechol => 2-Hydroxy-6-oxoocta-2,4,7-trienoate. 3-Vinylcatechol + Oxygen <=> 2-Hydroxy-6-oxoocta-2,4,7-trienoate (R05404, EC 1.13.11.2). Catalysed by catechol 2,3-dioxygenase: catE.
- 2-Chloromaleylacetate => 2-Maleylacetate. 2-Chloromaleylacetate + NADH <=> 2-Maleylacetate + NAD+ + Cl- (R05355, EC 1.3.1.32). Catalysed by maleylacetate reductase: tfdF (CFAEC_05565).
- Phenylpropanoate => cis-3-(Carboxy-ethyl)-3,5-cyclo-hexadiene-1,2-diol. Phenylpropanoate + Oxygen + NADH + H+ <=> cis-3-(Carboxy-ethyl)-3,5-cyclo-hexadiene-1,2-diol + NAD+ (R06782, EC 1.14.12.19). Catalysed by 3-phenylpropionate/trans-cinnamate dioxygenase ferredoxin reductase component: thcD1, thcD3, thcD4; 3-phenylpropionate/trans-cinnamate dioxygenase ferredoxin component: hcaC.
- 2-Bromomaleylacetate => 2-Maleylacetate. 2-Bromomaleylacetate + NADH + H+ <=> 2-Maleylacetate + NAD+ + Bromide (R07781, EC 1.3.1.32). Catalysed by maleylacetate reductase: tfdF.
- 2-Fluorobenzoate => 6-Fluorocyclohexadiene-cis,cis-1,2-diol-1-carboxylate. 2-Fluorobenzoate + NADH + H+ + Oxygen <=> 6-Fluorocyclohexadiene-cis,cis-1,2-diol-1-carboxylate + NAD+ (R08101, EC 1.14.12.10). Catalysed by benzoate/toluate 1,2-dioxygenase subunit alpha: cbdA; benzoate/toluate 1,2-dioxygenase subunit beta: cbdB; benzoate/toluate 1,2-dioxygenase reductase component: benC.
- 3-Fluorobenzoate => 5-Fluorocyclohexadiene-cis,cis-1,2-diol-1-carboxylate. 3-Fluorobenzoate + NADH + H+ + Oxygen <=> 5-Fluorocyclohexadiene-cis,cis-1,2-diol-1-carboxylate + NAD+ (R08109, EC 1.14.12.10). Catalysed by benzoate/toluate 1,2-dioxygenase subunit alpha: cbdA; benzoate/toluate 1,2-dioxygenase subunit beta: cbdB; benzoate/toluate 1,2-dioxygenase reductase component: benC.
- 5-Fluorocyclohexadiene-cis,cis-1,2-diol-1-carboxylate => 4-Fluorocatechol. 5-Fluorocyclohexadiene-cis,cis-1,2-diol-1-carboxylate + NAD+ <=> 4-Fluorocatechol + NADH + CO2 + H+ (R08112, EC 1.3.1.25). Catalysed by dihydroxycyclohexadiene carboxylate dehydrogenase: ycdF.
- 4-Fluorobenzoate => 4-Fluorocyclohexadiene-cis,cis-1,2-diol-1-carboxylate. 4-Fluorobenzoate + NADH + H+ + Oxygen <=> 4-Fluorocyclohexadiene-cis,cis-1,2-diol-1-carboxylate + NAD+ (R08110, EC 1.14.12.10). Catalysed by benzoate/toluate 1,2-dioxygenase subunit alpha: cbdA; benzoate/toluate 1,2-dioxygenase subunit beta: cbdB; benzoate/toluate 1,2-dioxygenase reductase component: benC.
- 4-Fluorocyclohexadiene-cis,cis-1,2-diol-1-carboxylate => 4-Fluorocatechol. 4-Fluorocyclohexadiene-cis,cis-1,2-diol-1-carboxylate + NAD+ <=> 4-Fluorocatechol + NADH + CO2 + H+ (R08113, EC 1.3.1.25). Catalysed by dihydroxycyclohexadiene carboxylate dehydrogenase: ycdF.

This pathway is Degradation of aromatic compounds - Corynebacterium faecale.
KEGG pathway cfac01220
Class: Pathway map

Modules complete in this genome
- Benzoate degradation, benzoate => catechol / methylbenzoate => methylcatechol (M00551)
- Catechol ortho-cleavage, catechol => 3-oxoadipate (M00568)
